GCF_020709275.1 (pascalaldo/bigg_models_data): Glycine, serine and threonine metabolism
Organism: an organism or community that the file does not name
3 reactions and 2 genes.
The model file names no subsystems; reactions are grouped by the subsystem or pathway that their identifiers have in BiGG, VMH, KEGG or MetaCyc, so a group may be only a fragment of its pathway.

reaction | equation | compartment | EC | gene rule | PMID
SERDA | L-Serine => 2-aminoprop-2-enoate + H2O + H+ | cytosol | - | CLOINNGCF_020709275_05400 | -
APDH | 2-aminoprop-2-enoate + H2O + H+ => Ammonium + Pyruvate | cytosol | - | - | -
SERR: Serine racemase | L-Serine <=> D-Serine | cytosol | 5.1.1.10, 5.1.1.18 | CLOINNGCF_020709275_10490 | -